Histidine metabolism in Ligilactobacillus animalis
Subsystem of Lactobacillus animalis strain P38 (Tjmoutinho/Lactobacillus), a genome-scale metabolic model of Ligilactobacillus animalis. It holds 4 reactions and 4 genes.
The model file names no subsystems; reactions are grouped by the subsystem or pathway that their identifiers have in BiGG, VMH, KEGG or MetaCyc, so a group may be only a fragment of its pathway.

reaction | equation | compartment | EC | gene rule | PMID
N-Formyl-L-aspartate amidohydrolase | H2O + N-Formyl-L-aspartate ⇌ L-Aspartate + Formate | cytosol | 3.5.1.15, 3.5.1.8 | 1605_._14_._peg_._181 | -
N-Formimino-L-glutamate formiminohydrolase | L-Glutamate + Formamide → H2O + N-Formimino-L-glutamate | cytosol | 3.5.3.8 | 1605_._14_._peg_._1341 | -
5-Formiminotetrahydrofolate:L-glutamate N-formiminotransferase | L-Glutamate + 5-Formiminotetrahydrofolate ⇌ Tetrahydrofolate + N-Formimino-L-glutamate | cytosol | 2.1.2.5 | 1605_._14_._peg_._914 | -
D-erythro-1-(Imidazol-4-yl)glycerol 3-phosphate hydro-lyase | D-erythro-imidazol-glycerol-phosphate → H2O + imidazole acetol-phosphate | cytosol | 4.2.1.19 | 1605_._14_._peg_._126 | -

Genes: 1605_._14_._peg_._181, 1605_._14_._peg_._1341, 1605_._14_._peg_._126, 1605_._14_._peg_._914